Tryptophan metabolism in Fusobacterium nucleatum subsp. animalis D11
Subsystem of AGORA 1.03 Fusobacterium nucleatum subsp. animalis D11, a genome-scale metabolic model of Fusobacterium nucleatum subsp. animalis D11. It holds 5 reactions and 4 genes.

- 2 Acetyl-CoA ⇌ Acetoacetyl-CoA + Coenzyme A in the cytosol. Acetyl Coenzyme A C-Acetyltransferase (EC 2.3.1.9), encoded by 556264.3.peg.321 or 556264.3.peg.321.
- C-(3-Indolyl)-glycerol 3-phosphate + L-serine → Glyceraldehyde 3-phosphate + Water + L-tryptophan in the cytosol. tryptophan synthase (indoleglycerol phosphate) (EC 4.2.1.20), encoded by 556264.3.peg.268.
- Water + L-tryptophan → Indole + Ammonium + pyruvate in the cytosol. Tryptophanase (L-tryptophan) irreversible, encoded by 556264.3.peg.1591 or 556264.3.peg.1925.
- Indole + L-serine → Water + L-tryptophan in the cytosol. tryptophan synthase (indole) (EC 4.2.1.122, 4.2.1.20), encoded by 556264.3.peg.268.
- C-(3-Indolyl)-glycerol 3-phosphate → Glyceraldehyde 3-phosphate + Indole in the cytosol. tryptophan synthase (indoleglycerol phosphate) (EC 4.1.2.8, 4.2.1.20), encoded by 556264.3.peg.268.